Gut microbiome atlas model msp_0924: Exchange and demand reactions
Organism: Methanobrevibacter smithii 2 (metagenomic species pangenome msp_0924)
128 reactions.

Boundary reactions, boundary, both ways: Cl-; Cu2+; Mg; Ca2+; H2O; H2; Fe2+; fe3; L-Alanine; L-Arginine; L-Asparagine; L-Aspartate; L-Cysteine; L-Glutamate; L-Glutamine; L-Histidine; L-Isoleucine; L-Leucine; L-Lysine; L-Methionine; L-Phenylalanine; L-Threonine; L-Tryptophan; L-Tyrosine; L-Valine; Glycine; L-Proline; Mn2+; Co2+; Folate; H+; Zn2+; L-Serine.
Boundary reactions, boundary, closed by default: Sulfate; NH3; Nitrite; O2; H2S; BIOT; Cytidine; Cytosine; D-Alanine; Deoxyguanosine; Deoxyinosine; Deoxyuridine; D-Serine; GLUM; Glycerol; GSH; Guanine; Homocysteine; L-Inositol; Ornithine; PPi; XAN; 5'-Deoxyadenosine; Calomide; Citrate; Cys-Gly; Glycolaldehyde; Methanol; N-Acetyl-D-glucosamine; Putrescine; Sorbitol; Spermidine; Taurine; Thiamin; TRHL; Tyramine; Oxidized glutathione; Adenine; Nicotinamide; 4-Hydroxybenzoate; D-Glutamate; Nitrate; N-Acetyl-D-mannosamine; Siroheme; Menaquinone 7; 2-Demethylmenaquinone 8; Menaquinone 8; Ubiquinone-8; ABEE; Neu5Ac; Nicotinamide ribonucleotide; 1,2-Diacyl-sn-glycerol dioctadecanoyl; L-Fucose; Amylose; Melitose; H2O2; NO; Sulfite; N2.
Boundary reactions, boundary, leaves the system: Biomass; D-Lactate; Ethanol; Formate; L-Lactate; Propionate; CO2; Acetate; Succinate; Acetaldehyde; Formaldehyde; Fumarate; indol; Isovaleric acid.
Boundary reactions, boundary, enters the system: Phosphate; D-Glucose; Adenosine; AMP; Deoxycytidine; D-Ribose; Heme; HYXN; Inosine; LACT; Maltose; Riboflavin; Sucrose; Thyminose; Uracil; Uridine; PAN; D-Fructose; D-Mannose; beta D-Galactose; Starch; Melibiose.